TCA cycle I (prokaryotic) in an organism or community that the file does not name
Subsystem of bin1 (pavan-kumar-s/community_modelling), a genome-scale metabolic model of an organism or community that the file does not name. It holds 29 reactions and 19 genes.

1. (S)-malate:NAD+ oxidoreductase (rxn00248_c0), EC 1.1.1.37
   NAD + L-Malate <=> H+ + NADH + Oxaloacetate  (cytosol)
   Genes: NODE_2_751200_750325
   KEGG R00342; MetaNetX MNXR101439

2. acetyl-CoA:oxaloacetate C-acetyltransferase (thioester-hydrolysing) (rxn00256_c0), EC 2.3.3.16, 2.3.3.1, 4.1.3.7
   H2O + Acetyl-CoA + Oxaloacetate => H+ + CoA + Citrate  (cytosol)
   Genes: NODE_3_497188_495908
   KEGG R00351; MetaNetX MNXR96920

3. citrate hydroxymutase (rxn00973_c0), EC 4.2.1.3, 4.2.1.4
   Citrate <=> Isocitrate  (cytosol)
   Genes: (NODE_1_668394_671063 or NODE_5_295166_297760) and NODE_5_169580_171742
   KEGG R01324; MetaNetX MNXR95384

4. Isocitrate:NADP+ oxidoreductase (decarboxylating) (rxn00198_c0), EC 1.1.1.42
   NADP + Isocitrate => CO2 + 2-Oxoglutarate + NADPH  (cytosol)
   Genes: NODE_22_56327_55089
   KEGG R00267; MetaNetX MNXR100781

5. Isocitrate:NADP+ oxidoreductase (decarboxylating) (rxn01387_c0), EC 1.1.1.42
   NADP + Isocitrate <=> H+ + NADPH + Oxalosuccinate  (cytosol)
   Genes: NODE_22_56327_55089
   KEGG R01899; MetaNetX MNXR105340

6. oxalosuccinate carboxy-lyase (2-oxoglutarate-forming) (rxn00199_c0), EC 1.1.1.42
   H+ + Oxalosuccinate => CO2 + 2-Oxoglutarate  (cytosol)
   Genes: NODE_22_56327_55089
   KEGG R00268; MetaNetX MNXR105305

7. Isocitrate:NADP+ oxidoreductase (rxn15278_c0), EC 1.1.1.42
   NADP + D-threo-Isocitric acid <=> H+ + NADPH + Oxalosuccinate  (cytosol)
   Genes: NODE_22_56327_55089

8. Isocitrate:NADP+ oxidoreductase (rxn15279_c0), EC 1.1.1.42
   NADP + D-erythro-Isocitric acid <=> H+ + NADPH + Oxalosuccinate  (cytosol)
   Genes: NODE_22_56327_55089

9. isocitrate hydro-lyase (cis-aconitate-forming) (rxn01388_c0), EC 4.2.1.3, 4.2.1.4
   Isocitrate <=> H2O + cis-Aconitate  (cytosol)
   Genes: (NODE_1_668394_671063 or NODE_5_295166_297760) and NODE_5_169580_171742
   KEGG R01900; MetaNetX MNXR95387

10. citrate hydro-lyase (cis-aconitate-forming) (rxn00974_c0), EC 4.2.1.3, 4.2.1.4
   Citrate <=> H2O + cis-Aconitate  (cytosol)
   Genes: (NODE_1_668394_671063 or NODE_5_295166_297760) and NODE_5_169580_171742
   KEGG R01325; MetaNetX MNXR95386

11. isocitrate hydro-lyase (cis-aconitate-forming) (rxn15280_c0), EC 4.2.1.3, 4.2.1.4
   D-threo-Isocitric acid <=> H2O + cis-Aconitate  (cytosol)
   Genes: (NODE_1_668394_671063 or NODE_5_295166_297760) and NODE_5_169580_171742

12. isocitrate hydro-lyase (cis-aconitate-forming) (rxn15281_c0), EC 4.2.1.3, 4.2.1.4
   D-erythro-Isocitric acid <=> H2O + cis-Aconitate  (cytosol)
   Genes: (NODE_1_668394_671063 or NODE_5_295166_297760) and NODE_5_169580_171742

13. citrate hydroxymutase (rxn15171_c0), EC 4.2.1.3, 4.2.1.4
   Citrate <=> D-threo-Isocitric acid  (cytosol)
   Genes: (NODE_1_668394_671063 or NODE_5_295166_297760) and NODE_5_169580_171742

14. Isocitrate:NADP+ oxidoreductase (decarboxylating) (rxn15022_c0), EC 1.1.1.42
   NADP + D-threo-Isocitric acid => CO2 + 2-Oxoglutarate + NADPH  (cytosol)
   Genes: NODE_22_56327_55089

15. citrate hydroxymutase (rxn15172_c0), EC 4.2.1.3, 4.2.1.4
   Citrate <=> D-erythro-Isocitric acid  (cytosol)
   Genes: (NODE_1_668394_671063 or NODE_5_295166_297760) and NODE_5_169580_171742

16. Isocitrate:NADP+ oxidoreductase (decarboxylating) (rxn15023_c0), EC 1.1.1.42
   NADP + D-erythro-Isocitric acid => CO2 + 2-Oxoglutarate + NADPH  (cytosol)
   Genes: NODE_22_56327_55089

17. (S)-Malate:oxygen oxidoreductase (rxn00264_c0), EC 1.1.5.4, 1.1.3.3
   O2 + L-Malate => H2O2 + Oxaloacetate  (cytosol)
   Genes: NODE_1_1273626_1271986 or NODE_1_136762_138393
   KEGG R00360; MetaNetX MNXR101715

18. (S)-malate hydro-lyase (fumarate-forming) (rxn00799_c0), EC 4.2.1.2
   L-Malate <=> H2O + Fumarate  (cytosol)
   Genes: NODE_1_1316940_1315297 or NODE_1_1283413_1285056 or NODE_1_1315149_1313761 or NODE_7_130583_129150
   KEGG R01082; MetaNetX MNXR99705

19. fumarate reductase (rxn08527_c0), EC 1.3.5.1
   Fumarate + Menaquinol 8 => Succinate + Menaquinone 8  (cytosol)
   Genes: (NODE_3_500355_501068 or NODE_3_498573_500336 or NODE_7_152855_151212) and NODE_7_150429_150037

20. Succinate:CoA ligase (ADP-forming) (rxn00285_c0), EC 6.2.1.5
   ATP + CoA + Succinate <=> Phosphate + ADP + Succinyl-CoA  (cytosol)
   Genes: NODE_3_506691_507557 and NODE_3_505525_506688
   KEGG R00405; MetaNetX MNXR104635

21. fumarate reductase complex (i.e. FRD, involved in anaerobic respiration, repressed in aerobic respiration) (rxn09272_c0), EC 1.3.5.1
   Succinate + Ubiquinone-8 => Fumarate + Ubiquinol-8  (cytosol)
   Genes: NODE_3_500355_501068 or NODE_3_498573_500336 or NODE_7_152861_151215

22. fumarate reductase (rxn08528_c0), EC 1.3.5.1
   Fumarate + 2-Demethylmenaquinol 8 => Succinate + 2-Demethylmenaquinone 8  (cytosol)
   Genes: (NODE_3_500355_501068 or NODE_3_498573_500336 or NODE_7_152855_151212) and NODE_7_150429_150037

23. Succinic dehydrogenase (rxn09417_c0), EC 1.3.5.1
   Succinate + Ubiquinone-6 => Fumarate + Ubiquinol-6  (cytosol)
   Genes: NODE_3_500355_501068 or NODE_3_498573_500336 or NODE_7_152861_151215

24. succinate dehydrogenase (menaquinol 7:0 proton) (rxn13706_c0), EC 1.3.5.1
   Fumarate [cytosol] + mql7 [extracellular space] <=> Succinate [cytosol] + Menaquinone 7 [extracellular space]
   Genes: (NODE_3_500355_501068 or NODE_3_498573_500336 or NODE_7_152855_151212) and NODE_7_150429_150037

25. succinate dehydrogenase (methylmenaquinol 7: 0proton) (rxn13707_c0), EC 1.3.5.1
   Fumarate [cytosol] + methymenaquinol 7 [extracellular space] => Succinate [cytosol] + methylmenaquinone 7 [extracellular space]
   Genes: (NODE_3_500355_501068 or NODE_3_498573_500336 or NODE_7_152855_151212) and NODE_7_150429_150037

26. Malate dehydrogenase (menaquinone 8 as acceptor) (rxn08901_c0), EC 1.1.5.4, 1.1.3.3
   L-Malate + Menaquinone 8 => Oxaloacetate + Menaquinol 8  (cytosol)
   Genes: NODE_1_1273626_1271986 or NODE_1_136762_138393

27. Itaconate:CoA ligase (ADP-forming) (rxn01731_c0), EC 6.2.1.5
   H+ + ATP + CoA + Itaconate <=> Phosphate + ADP + Itaconyl-CoA  (cytosol)
   Genes: NODE_3_506691_507557 and NODE_3_505525_506688
   KEGG R02404; MetaNetX MNXR100884

28. FAD-dependent malate dehydrogenase (rxn08900_c0), EC 1.1.5.4, 1.1.3.3
   L-Malate + Ubiquinone-8 => Oxaloacetate + Ubiquinol-8  (cytosol)
   Genes: NODE_1_1273626_1271986 or NODE_1_136762_138393

29. MDH4 (rxn10985_c0), EC 1.1.5.4, 1.1.3.3
   L-Malate + Menaquinone6 => Oxaloacetate + Menaquinol6  (cytosol)
   Genes: NODE_1_1273626_1271986 or NODE_1_136762_138393